Pathway: Inositol phosphate metabolism - Streptococcus pyogenes STAB901 (serotype M44)
KEGG pathway spyo00562
Organism: Streptococcus pyogenes STAB901 (serotype M44) (Prokaryotes > Bacteria > Bacilli > Streptococcus)
Projected from a reference pathway through KEGG orthologs, so not all of it need apply to this organism.
Class: Metabolism > Carbohydrate metabolism

Reactions
- 1D-myo-Inositol 3-phosphate => myo-Inositol. 1D-myo-Inositol 3-phosphate + H2O <=> myo-Inositol + Orthophosphate (R01187, EC 3.1.3.25). Catalysed by myo-inositol-1(or 4)-monophosphatase: STAB901_05380.
- Inositol 1-phosphate => myo-Inositol. Inositol 1-phosphate + H2O <=> myo-Inositol + Orthophosphate (R01185, EC 3.1.3.25). Catalysed by myo-inositol-1(or 4)-monophosphatase: STAB901_05380.
- Glycerone phosphate => D-Glyceraldehyde 3-phosphate. D-Glyceraldehyde 3-phosphate <=> Glycerone phosphate (R01015, EC 5.3.1.1). Catalysed by triosephosphate isomerase (TIM): STAB901_02815.
- myo-Inositol 4-phosphate => myo-Inositol. myo-Inositol 4-phosphate + H2O <=> myo-Inositol + Orthophosphate (R01186, EC 3.1.3.25). Catalysed by myo-inositol-1(or 4)-monophosphatase: STAB901_05380.
- scyllo-Inositol <=> 2,4,6/3,5-Pentahydroxycyclohexanone. scyllo-Inositol + NADP+ <=> 2,4,6/3,5-Pentahydroxycyclohexanone + NADPH + H+ (R09954, EC 1.1.1.-). Catalysed by scyllo-inositol 2-dehydrogenase (NADP+): STAB901_02075.
